One subsystem of AGORA 1.03 Fusobacterium nucleatum subsp. animalis 3_1_33, a genome-scale metabolic model of Fusobacterium nucleatum subsp. animalis 3_1_33: 121 reactions and 18 genes.

- 14-methyl-hexa-decanoyl-ACP + CoA ⇌ acyl carrier protein + fa12coa,Anteiso-C17:0 CoA Anteisoheptadecanoyl-CoA in the cytosol. 14-methyl-hexa-decanoyl-ACP[acyl-carrier-protein] transferase, encoded by 469603.3.peg.2007.
- 2-methylbutanoyl-CoA(4-) + acyl carrier protein ⇌ 2-methylbutanoyl-ACP,2-methylbutyryl-ACP + CoA in the cytosol. 2-methylbutanoyl-CoA[acyl-carrier-protein] transferase, encoded by 469603.3.peg.2007.
- 12-methyl-tetra-decanoyl-ACP + CoA ⇌ acyl carrier protein + fa4coa,Anteiso-C15:0 CoA Anteisopentadecanoyl-CoA in the cytosol. 12-methyl-tetra-decanoyl-ACP[acyl-carrier-protein] transferase, encoded by 469603.3.peg.2007.
- acyl carrier protein + isobutyryl-CoA(4-) ⇌ 2-methylpropionyl-ACP,isobutyryl-ACP + CoA in the cytosol. 2-methylpropionyl-CoA[acyl-carrier-protein] transferase, encoded by 469603.3.peg.2007.
- 14-methyl-pentadecanoyl-ACP + CoA ⇌ acyl carrier protein + fa6coa,Iso-C16:0 CoA Isohexadecanoyl-CoA in the cytosol. 14-methyl-pentadecanoyl-ACP[acyl-carrier-protein] transferase, encoded by 469603.3.peg.2007.
- 15-methyl-hexa-decanoyl-ACP + CoA ⇌ acyl carrier protein + fa11coa, Iso-C17:0 CoA Isoheptadecanoyl-CoA in the cytosol. 15-methyl-hexa-decanoyl-ACP[acyl-carrier-protein] transferase, encoded by 469603.3.peg.2007.
- 13-methyl-tetra-decanoyl-ACP + CoA ⇌ acyl carrier protein + fa3coa,Iso-C15:0 CoA Isopentadecanoyl-CoA in the cytosol. 13-methyl-tetra-decanoyl-ACP[acyl-carrier-protein] transferase, encoded by 469603.3.peg.2007.
- 12-methyl-tridecanoyl-ACP + CoA ⇌ acyl carrier protein + fa1coa,Iso-C14:0 CoA Isotetradecanoyl-CoA in the cytosol. 12-methyl-tridecanoyl-ACP[acyl-carrier-protein] transferase, encoded by 469603.3.peg.2007.
- acyl carrier protein + Isovaleryl-CoA ⇌ 3-methylbutanoyl-ACP,isovaleryl-ACP + CoA in the cytosol. 3-methylbutanoyl-CoA[acyl-carrier-protein] transferase, encoded by 469603.3.peg.2007.
- CoA + Palmitoyl-ACP (n-C16:0ACP) ⇌ acyl carrier protein + Palmitoyl-CoA (n-C16:0CoA) in the cytosol. hexadecanoyl-ACP[acyl-carrier-protein] transferase, encoded by 469603.3.peg.2007.
- CoA + Octadecanoyl-ACP (n-C18:0ACP) ⇌ acyl carrier protein + Stearoyl-CoA (n-C18:0CoA) in the cytosol. stearyl-ACP[acyl-carrier-protein] transferase, encoded by 469603.3.peg.2007.
- CoA + Myristoyl-ACP (n-C14:0ACP) ⇌ acyl carrier protein + Tetradecanoyl-CoA (n-C14:0CoA) in the cytosol. tetradecanoyl-ACP[acyl-carrier-protein] transferase, encoded by 469603.3.peg.2007.
- 1-tetradecanoyl-sn-glycerol 3-phosphate + Tetradecanoyl-CoA (n-C14:0CoA) → CoA + 1,2-ditetradecanoyl-sn-glycerol 3-phosphate in the cytosol. myristoyl-1-acylglycerol-3-phosphate O-acyltransferase, encoded by 469603.3.peg.642 and 469603.3.peg.643.
- CTP + H+ + 1,2-ditetradecanoyl-sn-glycerol 3-phosphate → CDP-1,2-ditetradecanoylglycerol + Diphosphate in the cytosol. CDP-diacylglycerol synthetase (n-C14:0) (EC 2.7.7.41), encoded by 469603.3.peg.303 or 469603.3.peg.319.
- CDP-1,2-ditetradecanoylglycerol + Glycerol 3-phosphate → CMP + H+ + Phosphatidylglycerophosphate (ditetradecanoyl, n-C14:0) in the cytosol. Phosphatidylglycerol synthase (n-C14:0), encoded by 469603.3.peg.1077 or 469603.3.peg.302.
- H2O + Phosphatidylglycerophosphate (ditetradecanoyl, n-C14:0) → Phosphatidylglycerol (ditetradecanoyl, n-C14:0) + phosphate in the cytosol. phosphatidylglycerol phosphate phosphatase (n-C14:0), encoded by 469603.3.peg.1109.
- 2 Phosphatidylglycerol (ditetradecanoyl, n-C14:0) ⇌ cardiolipin (tetratetradecanoyl, n-C14:0) + Glycerol in the cytosol. myristoyl-cardiolipin synthase, encoded by 469603.3.peg.300.
- 2 Phosphatidylglycerol (dihexadecanoyl, n-C16:0) ⇌ cardiolipin (tetrahexadecanoyl, n-C16:0) + Glycerol in the cytosol. palmitoyl-cardiolipin synthase, encoded by 469603.3.peg.300.
- 2 Phosphatidylglycerol (dioctadecanoyl, n-C18:0) ⇌ cardiolipin (tetraoctadecanoyl, n-C18:0) + Glycerol in the cytosol. stearoyl-cardiolipin synthase, encoded by 469603.3.peg.300.
- 2 Phosphatidylglycerol (12-methyl-tetradecanoyl, anteiso-C15) ⇌ cardiolipin (12-methyl-tetradecanoyl, anteiso-C15) + Glycerol in the cytosol. anteisopentadecanoyl-cardiolipin synthase, encoded by 469603.3.peg.300.
- 2 Phosphatidylglycerol (14-methyl-hexadecanoyl, anteiso-C17) ⇌ cardiolipin (14-methyl-hexadecanoyl, anteiso-C17) + Glycerol in the cytosol. anteisoheptadecanoyl-cardiolipin synthase, encoded by 469603.3.peg.300.
- 2 Phosphatidylglycerol (12-methyltridecanoyl, iso-C14) ⇌ cardiolipin (12-methyl-tridecanoyl, iso-C14) + Glycerol in the cytosol. isotetradecanoyl-cardiolipin synthase, encoded by 469603.3.peg.300.
- 2 Phosphatidylglycerol (13-methyltetradecanoyl, iso-C15) ⇌ cardiolipin (13-methyl-tetradecanoyl, iso-C15) + Glycerol in the cytosol. isopentadecanoyl-cardiolipin synthase, encoded by 469603.3.peg.300.
- 2 Phosphatidylglycerol (14-methylpentadecanoyl, iso-C16) ⇌ cardiolipin (14-methyl-pentadecanoyl, iso-C16) + Glycerol in the cytosol. isohexadecanoyl-cardiolipin synthase, encoded by 469603.3.peg.300.
- 2 Phosphatidylglycerol (15-methyl-hexadecanoyl, iso-C17) ⇌ cardiolipin (15-methyl-hexadecanoyl, iso-C17) + Glycerol in the cytosol. isoheptadecanoyl-cardiolipin synthase, encoded by 469603.3.peg.300.
- ATP + Glycerol → ADP + Glycerol 3-phosphate + H+ in the cytosol. Glycerol Kinase (EC 2.7.1.30), encoded by 469603.3.peg.1186.
- Dodecanoyl-ACP (n-C12:0ACP) + Glycerol 3-phosphate → 1-acyl-sn-glycerol 3-phosphate(2-) + acyl carrier protein in the cytosol. glycerol-3-phosphate acyltransferase (C12:0) (EC 2.3.1.15), encoded by 469603.3.peg.2009 and 469603.3.peg.831.
- 1-acyl-sn-glycerol 3-phosphate(2-) + Dodecanoyl-ACP (n-C12:0ACP) → acyl carrier protein + 1,2-didodecanoyl-sn-glycerol 3-phosphate in the cytosol. 1-tetradecanoyl-sn-glycerol 3-phosphate O-acyltransferase (n-C12:0) (EC 2.3.1.51), encoded by 469603.3.peg.642 and 469603.3.peg.643.
- CTP + H+ + 1,2-didodecanoyl-sn-glycerol 3-phosphate → CDP-1,2-didodecanoylglycerol + Diphosphate in the cytosol. CDP-diacylglycerol synthetase (n-C12:0) (EC 2.7.7.41), encoded by 469603.3.peg.303 or 469603.3.peg.319.
- CDP-1,2-didodecanoylglycerol + Glycerol 3-phosphate → CMP + H+ + Phosphatidylglycerophosphate (didodecanoyl, n-C12:0) in the cytosol. Phosphatidylglycerol synthase (n-C12:0) (EC 2.7.8.5), encoded by 469603.3.peg.1077 or 469603.3.peg.302.
- H2O + Phosphatidylglycerophosphate (didodecanoyl, n-C12:0) → Phosphatidylglycerol (didodecanoyl, n-C12:0) + phosphate in the cytosol. phosphatidylglycerol phosphate phosphatase (n-C14:0) (EC 3.1.3.27), encoded by 469603.3.peg.1109.
- CDP-1,2-didodecanoylglycerol + L-serine → CMP + H+ + phosphatidylserine (didodecanoyl, n-C12:0) in the cytosol. Phosphatidylserine syntase (n-C12:0) (EC 2.7.8.8), encoded by 469603.3.peg.5.
- H+ + phosphatidylserine (didodecanoyl, n-C12:0) → CO2 + phosphatidylethanolamine (didodecanoyl, n-C12:0) in the cytosol. Phosphatidylserine decarboxylase (n-C12:0) (EC 4.1.1.65), encoded by 469603.3.peg.385.
- Glycerol 3-phosphate + Myristoyl-ACP (n-C14:0ACP) → 1-tetradecanoyl-sn-glycerol 3-phosphate + acyl carrier protein in the cytosol. glycerol-3-phosphate acyltransferase (C14:0) (EC 2.3.1.15), encoded by 469603.3.peg.2009 and 469603.3.peg.831.
- 1-tetradecanoyl-sn-glycerol 3-phosphate + Myristoyl-ACP (n-C14:0ACP) → acyl carrier protein + 1,2-ditetradecanoyl-sn-glycerol 3-phosphate in the cytosol. 1-tetradecanoyl-sn-glycerol 3-phosphate O-acyltransferase (n-C14:0) (EC 2.3.1.51), encoded by 469603.3.peg.642 and 469603.3.peg.643.
- Glycerol 3-phosphate + cis-tetradec-7-enoyl-[acyl-carrier protein] (n-C14:1) → 1-tetradec-7-enoyl-sn-glycerol 3-phosphate + acyl carrier protein in the cytosol. glycerol-3-phosphate acyltransferase (C14:1) (EC 2.3.1.15), encoded by 469603.3.peg.2009 and 469603.3.peg.831.
- 1-tetradec-7-enoyl-sn-glycerol 3-phosphate + cis-tetradec-7-enoyl-[acyl-carrier protein] (n-C14:1) → acyl carrier protein + 1,2-ditetradec-7-enoyl-sn-glycerol 3-phosphate in the cytosol. 1-tetradec-7-enoyl-sn-glycerol 3-phosphate O-acyltransferase (n-C14:1) (EC 2.3.1.51), encoded by 469603.3.peg.642 and 469603.3.peg.643.
- CTP + H+ + 1,2-ditetradec-7-enoyl-sn-glycerol 3-phosphate → CDP-1,2-ditetradec-7-enoylglycerol + Diphosphate in the cytosol. CDP-diacylglycerol synthetase (n-C14:1) (EC 2.7.7.41), encoded by 469603.3.peg.303 or 469603.3.peg.319.
- CDP-1,2-ditetradec-7-enoylglycerol + Glycerol 3-phosphate → CMP + H+ + Phosphatidylglycerophosphate (ditetradec-7-enoyl, n-C14:1) in the cytosol. Phosphatidylglycerol synthase (n-C14:1), encoded by 469603.3.peg.1077 or 469603.3.peg.302.
- H2O + Phosphatidylglycerophosphate (ditetradec-7-enoyl, n-C14:1) → Phosphatidylglycerol (ditetradec-7-enoyl, n-C14:1) + phosphate in the cytosol. phosphatidylglycerol phosphate phosphatase (n-C14:1), encoded by 469603.3.peg.1109.
- CDP-1,2-ditetradec-7-enoylglycerol + L-serine → CMP + H+ + phosphatidylserine (ditetradec-7-enoyl, n-C14:1) in the cytosol. Phosphatidylserine syntase (n-C14:1), encoded by 469603.3.peg.5.
- H+ + phosphatidylserine (ditetradec-7-enoyl, n-C14:1) → CO2 + phosphatidylethanolamine (ditetradec-7-enoyl, n-C14:1) in the cytosol. Phosphatidylserine decarboxylase (n-C14:1), encoded by 469603.3.peg.385.
- Glycerol 3-phosphate + Palmitoyl-ACP (n-C16:0ACP) → 1-hexadecanoyl-sn-glycerol 3-phosphate + acyl carrier protein in the cytosol. glycerol-3-phosphate acyltransferase (C16:0) (EC 2.3.1.15), encoded by 469603.3.peg.2009 and 469603.3.peg.831.
- 1-hexadecanoyl-sn-glycerol 3-phosphate + Palmitoyl-CoA (n-C16:0CoA) → CoA + 1,2-dihexadecanoyl-sn-glycerol 3-phosphate in the cytosol. palmitoyl-1-acylglycerol-3-phosphate O-acyltransferase, encoded by 469603.3.peg.642 and 469603.3.peg.643.
- CTP + H+ + 1,2-dihexadecanoyl-sn-glycerol 3-phosphate → CDP-1,2-dihexadecanoylglycerol + Diphosphate in the cytosol. CDP-diacylglycerol synthetase (n-C16:0) (EC 2.7.7.41), encoded by 469603.3.peg.303 or 469603.3.peg.319.
- CDP-1,2-dihexadecanoylglycerol + Glycerol 3-phosphate → CMP + H+ + Phosphatidylglycerophosphate (dihexadecanoyl, n-C16:0) in the cytosol. Phosphatidylglycerol synthase (n-C16:0) (EC 2.7.8.5), encoded by 469603.3.peg.1077 or 469603.3.peg.302.
- H2O + Phosphatidylglycerophosphate (dihexadecanoyl, n-C16:0) → Phosphatidylglycerol (dihexadecanoyl, n-C16:0) + phosphate in the cytosol. phosphatidylglycerol phosphate phosphatase (n-C16:0) (EC 3.1.3.27), encoded by 469603.3.peg.1109.
- CDP-1,2-dihexadecanoylglycerol + L-serine → CMP + H+ + phosphatidylserine (dihexadecanoyl, n-C16:0) in the cytosol. Phosphatidylserine syntase (n-C16:0) (EC 2.7.8.8), encoded by 469603.3.peg.5.
- H+ + phosphatidylserine (dihexadecanoyl, n-C16:0) → CO2 + phosphatidylethanolamine (dihexadecanoyl, n-C16:0) in the cytosol. Phosphatidylserine decarboxylase (n-C16:0) (EC 4.1.1.65), encoded by 469603.3.peg.385.
- 1-hexadecanoyl-sn-glycerol 3-phosphate + Palmitoyl-ACP (n-C16:0ACP) → acyl carrier protein + 1,2-dihexadecanoyl-sn-glycerol 3-phosphate in the cytosol. 1-hexadecanoyl-sn-glycerol 3-phosphate O-acyltransferase (n-C16:0) (EC 2.3.1.51), encoded by 469603.3.peg.642 and 469603.3.peg.643.
- Glycerol 3-phosphate + cis-hexadec-9-enoyl-[acyl-carrier protein] (n-C16:1) → 1-hexadec-9-enoyl-sn-glycerol 3-phosphate + acyl carrier protein in the cytosol. glycerol-3-phosphate acyltransferase (C16:1) (EC 2.3.1.15), encoded by 469603.3.peg.2009 and 469603.3.peg.831.
- 1-hexadec-9-enoyl-sn-glycerol 3-phosphate + cis-hexadec-9-enoyl-[acyl-carrier protein] (n-C16:1) → acyl carrier protein + 1,2-dihexadec-9-enoyl-sn-glycerol 3-phosphate in the cytosol. 1-hexadec-7-enoyl-sn-glycerol 3-phosphate O-acyltransferase (n-C16:1) (EC 2.3.1.51), encoded by 469603.3.peg.642 and 469603.3.peg.643.
- CTP + H+ + 1,2-dihexadec-9-enoyl-sn-glycerol 3-phosphate → CDP-1,2-dihexadec-9-enoylglycerol + Diphosphate in the cytosol. CDP-diacylglycerol synthetase (n-C16:1) (EC 2.7.7.41), encoded by 469603.3.peg.303 or 469603.3.peg.319.
- CDP-1,2-dihexadec-9-enoylglycerol + Glycerol 3-phosphate → CMP + H+ + Phosphatidylglycerophosphate (dihexadec-9-enoyl, n-C16:1) in the cytosol. Phosphatidylglycerol synthase (n-C16:1) (EC 2.7.8.5), encoded by 469603.3.peg.1077 or 469603.3.peg.302.
- H2O + Phosphatidylglycerophosphate (dihexadec-9-enoyl, n-C16:1) → Phosphatidylglycerol (dihexadec-9-enoyl, n-C16:1) + phosphate in the cytosol. phosphatidylglycerol phosphate phosphatase (n-C16:1) (EC 3.1.3.27), encoded by 469603.3.peg.1109.
- CDP-1,2-dihexadec-9-enoylglycerol + L-serine → CMP + H+ + phosphatidylserine (dihexadec-9-enoyl, n-C16:1) in the cytosol. Phosphatidylserine syntase (n-C16:1) (EC 2.7.8.8), encoded by 469603.3.peg.5.
- H+ + phosphatidylserine (dihexadec-9-enoyl, n-C16:1) → CO2 + phosphatidylethanolamine (dihexadec-9enoyl, n-C16:1) in the cytosol. Phosphatidylserine decarboxylase (n-C16:1) (EC 4.1.1.65), encoded by 469603.3.peg.385.
- Glycerol 3-phosphate + Octadecanoyl-ACP (n-C18:0ACP) → 1-octadecanoyl-sn-glycerol 3-phosphate + acyl carrier protein in the cytosol. glycerol-3-phosphate acyltransferase (C18:0) (EC 2.3.1.15), encoded by 469603.3.peg.2009 and 469603.3.peg.831.
- 1-octadecanoyl-sn-glycerol 3-phosphate + Stearoyl-CoA (n-C18:0CoA) → CoA + 1,2-dioctadecanoyl-sn-glycerol 3-phosphate in the cytosol. stearoyl-1-acylglycerol-3-phosphate O-acyltransferase, encoded by 469603.3.peg.642 and 469603.3.peg.643.
- CTP + H+ + 1,2-dioctadecanoyl-sn-glycerol 3-phosphate → CDP-1,2-dioctadecanoylglycerol + Diphosphate in the cytosol. CDP-diacylglycerol synthetase (n-C18:0) (EC 2.7.7.41), encoded by 469603.3.peg.303 or 469603.3.peg.319.
- CDP-1,2-dioctadecanoylglycerol + Glycerol 3-phosphate → CMP + H+ + Phosphatidylglycerophosphate (dioctadecanoyl, n-C18:0) in the cytosol. Phosphatidylglycerol synthase (n-C18:0) (EC 2.7.8.5), encoded by 469603.3.peg.1077 or 469603.3.peg.302.
- H2O + Phosphatidylglycerophosphate (dioctadecanoyl, n-C18:0) → Phosphatidylglycerol (dioctadecanoyl, n-C18:0) + phosphate in the cytosol. phosphatidylglycerol phosphate phosphatase (n-C18:0) (EC 3.1.3.27), encoded by 469603.3.peg.1109.
- CDP-1,2-dioctadecanoylglycerol + L-serine → CMP + H+ + phosphatidylserine (dioctadecanoyl, n-C18:0) in the cytosol. Phosphatidylserine syntase (n-C18:0) (EC 2.7.8.8), encoded by 469603.3.peg.5.
- H+ + phosphatidylserine (dioctadecanoyl, n-C18:0) → CO2 + phosphatidylethanolamine (dioctadecanoyl, n-C18:0) in the cytosol. Phosphatidylserine decarboxylase (n-C18:0) (EC 4.1.1.65), encoded by 469603.3.peg.385.
- 1-octadecanoyl-sn-glycerol 3-phosphate + Octadecanoyl-ACP (n-C18:0ACP) → acyl carrier protein + 1,2-dioctadecanoyl-sn-glycerol 3-phosphate in the cytosol. 1-octadecanoyl-sn-glycerol 3-phosphate O-acyltransferase (n-C18:0) (EC 2.3.1.51), encoded by 469603.3.peg.642 and 469603.3.peg.643.
- Glycerol 3-phosphate + cis-octadec-11-enoyl-[acyl-carrier protein] (n-C18:1) → 1-octadec-11-enoyl-sn-glycerol 3-phosphate + acyl carrier protein in the cytosol. glycerol-3-phosphate acyltransferase (C18:1) (EC 2.3.1.15), encoded by 469603.3.peg.2009 and 469603.3.peg.831.
- 1-octadec-11-enoyl-sn-glycerol 3-phosphate + cis-octadec-11-enoyl-[acyl-carrier protein] (n-C18:1) → acyl carrier protein + 1,2-dioctadec-11-enoyl-sn-glycerol 3-phosphate in the cytosol. 1-octadec-7-enoyl-sn-glycerol 3-phosphate O-acyltransferase (n-C18:1) (EC 2.3.1.51), encoded by 469603.3.peg.642 and 469603.3.peg.643.
- CTP + H+ + 1,2-dioctadec-11-enoyl-sn-glycerol 3-phosphate → CDP-1,2-dioctadec-11-enoylglycerol + Diphosphate in the cytosol. CDP-diacylglycerol synthetase (n-C18:1) (EC 2.7.7.41), encoded by 469603.3.peg.303 or 469603.3.peg.319.
- CDP-1,2-dioctadec-11-enoylglycerol + Glycerol 3-phosphate → CMP + H+ + Phosphatidylglycerophosphate (dioctadec-11-enoyl, n-C18:1) in the cytosol. Phosphatidylglycerol synthase (n-C18:1) (EC 2.7.8.5), encoded by 469603.3.peg.1077 or 469603.3.peg.302.
- H2O + Phosphatidylglycerophosphate (dioctadec-11-enoyl, n-C18:1) → Phosphatidylglycerol (dioctadec-11-enoyl, n-C18:1) + phosphate in the cytosol. phosphatidylglycerol phosphate phosphatase (n-C18:1) (EC 3.1.3.27), encoded by 469603.3.peg.1109.
- CDP-1,2-dioctadec-11-enoylglycerol + L-serine → CMP + H+ + phosphatidylserine (dioctadec-11-enoyl, n-C18:1) in the cytosol. Phosphatidylserine syntase (n-C18:1) (EC 2.7.8.8), encoded by 469603.3.peg.5.
- H+ + phosphatidylserine (dioctadec-11-enoyl, n-C18:1) → CO2 + phosphatidylethanolamine (dioctadec-11-enoyl, n-C18:1) in the cytosol. Phosphatidylserine decarboxylase (n-C18:1) (EC 4.1.1.65), encoded by 469603.3.peg.385.
- fa4coa,Anteiso-C15:0 CoA Anteisopentadecanoyl-CoA + Glycerol 3-phosphate + H+ → 1-anteisopentadecanoyl-sn-glycerol 3-phosphate (12-methyl-tetradecanoyl, anteiso-C15) + CoA in the cytosol. anteisopentadecanoyl-glycerol-3-phosphate O-acyltransferase, encoded by 469603.3.peg.2009 and 469603.3.peg.831.
- 1-anteisopentadecanoyl-sn-glycerol 3-phosphate (12-methyl-tetradecanoyl, anteiso-C15) + fa4coa,Anteiso-C15:0 CoA Anteisopentadecanoyl-CoA → CoA + H+ + 1,2-dianteisopentadecanoyl-sn-glycerol 3-phosphate (12-methyl-tetradecanoyl, anteiso-C15) in the cytosol. anteisopentadecanoyl-1-acylglycerol-3-phosphate O-acyltransferase, encoded by 469603.3.peg.642 and 469603.3.peg.643.
- CTP + H+ + 1,2-dianteisopentadecanoyl-sn-glycerol 3-phosphate (12-methyl-tetradecanoyl, anteiso-C15) → CDP-1,2-dianteisopentadecanoylglycerol (12-methyl-tetradecanoyl, anteiso-C15) + Diphosphate in the cytosol. anteisopentadecanoyl-phosphatidate cytidylyltransferase, encoded by 469603.3.peg.303 or 469603.3.peg.319.
- CDP-1,2-dianteisopentadecanoylglycerol (12-methyl-tetradecanoyl, anteiso-C15) + Glycerol 3-phosphate → CMP + H+ + Phosphatidylglycerophosphate (12-methyl-tetradecanoyl, anteiso-C15) in the cytosol. anteisopentadecanoyl-CDPdiacylglycerolsn-glycerol-3-phosphate 3-phosphatidyltransferase, encoded by 469603.3.peg.1077 or 469603.3.peg.302.
- H2O + Phosphatidylglycerophosphate (12-methyl-tetradecanoyl, anteiso-C15) → Phosphatidylglycerol (12-methyl-tetradecanoyl, anteiso-C15) + phosphate in the cytosol. anteisopentadecanoyl-Phosphatidylglycerophosphate phosphohydrolase, encoded by 469603.3.peg.1109.
- CDP-1,2-dianteisopentadecanoylglycerol (12-methyl-tetradecanoyl, anteiso-C15) + L-serine → CMP + H+ + Phosphatidylserine (12-methyl-tetradecanoyl, anteiso-C15) in the cytosol. anteisopentadecanoyl-CDPdiacylglycerol-serine O-phosphatidyltransferase, encoded by 469603.3.peg.5.
- H+ + Phosphatidylserine (12-methyl-tetradecanoyl, anteiso-C15) → CO2 + Phosphatidylethanolamine (12-methyl-tetradecanoyl, anteiso-C15) in the cytosol. anteisopentadecanoyl-phosphatidylserine decarboxylase, encoded by 469603.3.peg.385.
- fa12coa,Anteiso-C17:0 CoA Anteisoheptadecanoyl-CoA + Glycerol 3-phosphate → 1-anteisoheptadecanoyl-sn-glycerol 3-phosphate (14-methyl-hexadecanoyl, anteiso-C17) + CoA in the cytosol. anteisoheptadecanoyl-glycerol-3-phosphate O-acyltransferase, encoded by 469603.3.peg.2009 and 469603.3.peg.831.
- 1-anteisoheptadecanoyl-sn-glycerol 3-phosphate (14-methyl-hexadecanoyl, anteiso-C17) + fa12coa,Anteiso-C17:0 CoA Anteisoheptadecanoyl-CoA → CoA + 1,2-dianteisoheptadecanoyl-sn-glycerol 3-phosphate (14-methyl-hexadecanoyl, anteiso-C17) in the cytosol. anteisoheptadecanoyl-1-acylglycerol-3-phosphate O-acyltransferase, encoded by 469603.3.peg.642 and 469603.3.peg.643.
- CTP + H+ + 1,2-dianteisoheptadecanoyl-sn-glycerol 3-phosphate (14-methyl-hexadecanoyl, anteiso-C17) → CDP-1,2-dianteisoheptadecanoylglycerol (14-methyl-hexadecanoyl, anteiso-C17) + Diphosphate in the cytosol. anteisoheptadecanoyl-phosphatidate cytidylyltransferase, encoded by 469603.3.peg.303 or 469603.3.peg.319.
- CDP-1,2-dianteisoheptadecanoylglycerol (14-methyl-hexadecanoyl, anteiso-C17) + Glycerol 3-phosphate → CMP + H+ + Phosphatidylglycerophosphate (14-methyl-hexadecanoyl, anteiso-C17) in the cytosol. anteisoheptadecanoyl-CDPdiacylglycerolsn-glycerol-3-phosphate 3-phosphatidyltransferase, encoded by 469603.3.peg.1077 or 469603.3.peg.302.
- H2O + Phosphatidylglycerophosphate (14-methyl-hexadecanoyl, anteiso-C17) → Phosphatidylglycerol (14-methyl-hexadecanoyl, anteiso-C17) + phosphate in the cytosol. anteisoheptadecanoyl-Phosphatidylglycerophosphate phosphohydrolase, encoded by 469603.3.peg.1109.
- CDP-1,2-dianteisoheptadecanoylglycerol (14-methyl-hexadecanoyl, anteiso-C17) + L-serine → CMP + H+ + Phosphatidylserine (14-methyl-hexadecanoyl, anteiso-C17) in the cytosol. anteisoheptadecanoyl-CDPdiacylglycerol-serine O-phosphatidyltransferase, encoded by 469603.3.peg.5.
- H+ + Phosphatidylserine (14-methyl-hexadecanoyl, anteiso-C17) → CO2 + Phosphatidylethanolamine (14-methyl-hexadecanoyl, anteiso-C17) in the cytosol. anteisoheptadecanoyl-phosphatidylserine decarboxylase, encoded by 469603.3.peg.385.
- Glycerol 3-phosphate + H+ + fa1coa,Iso-C14:0 CoA Isotetradecanoyl-CoA → 1-isotetradecanoyl-sn-glycerol 3-phosphate (12-methyl-tridecanoyl, iso-C14) + CoA in the cytosol. isotetradecanoyl-glycerol-3-phosphate O-acyltransferase, encoded by 469603.3.peg.2009 and 469603.3.peg.831.
- 1-isotetradecanoyl-sn-glycerol 3-phosphate (12-methyl-tridecanoyl, iso-C14) + fa1coa,Iso-C14:0 CoA Isotetradecanoyl-CoA → CoA + H+ + 1,2-diisotetradecanoyl-sn-glycerol 3-phosphate (12-methyl-tridecanoyl, iso-C14) in the cytosol. isotetradecanoyl-1-acylglycerol-3-phosphate O-acyltransferase, encoded by 469603.3.peg.642 and 469603.3.peg.643.
- CTP + H+ + 1,2-diisotetradecanoyl-sn-glycerol 3-phosphate (12-methyl-tridecanoyl, iso-C14) → CDP-1,2-diisotetradecanoylglycerol (12-methyl-tridecanoyl, iso-C14) + Diphosphate in the cytosol. isotetradecanoyl-phosphatidate cytidylyltransferase, encoded by 469603.3.peg.303 or 469603.3.peg.319.
- CDP-1,2-diisotetradecanoylglycerol (12-methyl-tridecanoyl, iso-C14) + Glycerol 3-phosphate → CMP + H+ + Phosphatidylglycerophosphate (12-methyltridecanoyl, iso-C14) in the cytosol. isotetradecanoyl-CDPdiacylglycerolsn-glycerol-3-phosphate 3-phosphatidyltransferase, encoded by 469603.3.peg.1077 or 469603.3.peg.302.
- H2O + Phosphatidylglycerophosphate (12-methyltridecanoyl, iso-C14) → Phosphatidylglycerol (12-methyltridecanoyl, iso-C14) + phosphate in the cytosol. isotetradecanoyl-Phosphatidylglycerophosphate phosphohydrolase, encoded by 469603.3.peg.1109.
- CDP-1,2-diisotetradecanoylglycerol (12-methyl-tridecanoyl, iso-C14) + L-serine → CMP + H+ + Phosphatidylserine (12-methyl-tridecanoyl, iso-C14) in the cytosol. isotetradecanoyl-CDPdiacylglycerol-serine O-phosphatidyltransferase, encoded by 469603.3.peg.5.
- H+ + Phosphatidylserine (12-methyl-tridecanoyl, iso-C14) → CO2 + Phosphatidylethanolamine (12-methyl-tridecanoyl, iso-C14) in the cytosol. isotetradecanoyl-phosphatidylserine decarboxylase, encoded by 469603.3.peg.385.
- Glycerol 3-phosphate + H+ + fa3coa,Iso-C15:0 CoA Isopentadecanoyl-CoA → 1-isopentadecanoyl-sn-glycerol 3-phosphate (13-methyl-tetradecanoyl, iso-C15) + CoA in the cytosol. isopentadecanoyl-glycerol-3-phosphate O-acyltransferase, encoded by 469603.3.peg.2009 and 469603.3.peg.831.
- 1-isopentadecanoyl-sn-glycerol 3-phosphate (13-methyl-tetradecanoyl, iso-C15) + fa3coa,Iso-C15:0 CoA Isopentadecanoyl-CoA → CoA + H+ + 1,2-diisopentadecanoyl-sn-glycerol 3-phosphate (13-methyl-tetradecanoyl, iso-C15) in the cytosol. isopentadecanoyl-1-acylglycerol-3-phosphate O-acyltransferase, encoded by 469603.3.peg.642 and 469603.3.peg.643.
- CTP + H+ + 1,2-diisopentadecanoyl-sn-glycerol 3-phosphate (13-methyl-tetradecanoyl, iso-C15) → CDP-1,2-diisopentadecanoylglycerol (13-methyl-tetradecanoyl, iso-C15) + Diphosphate in the cytosol. isopentadecanoyl-phosphatidate cytidylyltransferase, encoded by 469603.3.peg.303 or 469603.3.peg.319.
- CDP-1,2-diisopentadecanoylglycerol (13-methyl-tetradecanoyl, iso-C15) + Glycerol 3-phosphate → CMP + H+ + Phosphatidylglycerophosphate (13-methyltetradecanoyl, iso-C15) in the cytosol. isopentadecanoyl-CDPdiacylglycerolsn-glycerol-3-phosphate 3-phosphatidyltransferase, encoded by 469603.3.peg.1077 or 469603.3.peg.302.
- H2O + Phosphatidylglycerophosphate (13-methyltetradecanoyl, iso-C15) → Phosphatidylglycerol (13-methyltetradecanoyl, iso-C15) + phosphate in the cytosol. isopentadecanoyl-Phosphatidylglycerophosphate phosphohydrolase, encoded by 469603.3.peg.1109.
- CDP-1,2-diisopentadecanoylglycerol (13-methyl-tetradecanoyl, iso-C15) + L-serine → CMP + H+ + Phosphatidylserine (13-methyl-tetradecanoyl, iso-C15) in the cytosol. isopentadecanoyl-CDPdiacylglycerol-serine O-phosphatidyltransferase, encoded by 469603.3.peg.5.
- H+ + Phosphatidylserine (13-methyl-tetradecanoyl, iso-C15) → CO2 + Phosphatidylethanolamine (13-methyl-tetradecanoyl, iso-C15) in the cytosol. isopentadecanoyl-phosphatidylserine decarboxylase, encoded by 469603.3.peg.385.
- Glycerol 3-phosphate + H+ + fa6coa,Iso-C16:0 CoA Isohexadecanoyl-CoA → 1-isohexadecanoyl-sn-glycerol 3-phosphate (14-methyl-pentadecanoyl, iso-C16) + CoA in the cytosol. isohexadecanoyl-glycerol-3-phosphate O-acyltransferase, encoded by 469603.3.peg.2009 and 469603.3.peg.831.
- 1-isohexadecanoyl-sn-glycerol 3-phosphate (14-methyl-pentadecanoyl, iso-C16) + fa6coa,Iso-C16:0 CoA Isohexadecanoyl-CoA → CoA + H+ + 1,2-diisohexadecanoyl-sn-glycerol 3-phosphate (14-methyl-pentadecanoyl, iso-C16) in the cytosol. isohexadecanoyl-1-acylglycerol-3-phosphate O-acyltransferase, encoded by 469603.3.peg.642 and 469603.3.peg.643.
- CTP + H+ + 1,2-diisohexadecanoyl-sn-glycerol 3-phosphate (14-methyl-pentadecanoyl, iso-C16) → CDP-1,2-diisohexadecanoylglycerol (14-methyl-pentadecanoyl, iso-C16) + Diphosphate in the cytosol. isohexadecanoyl-phosphatidate cytidylyltransferase, encoded by 469603.3.peg.303 or 469603.3.peg.319.
- CDP-1,2-diisohexadecanoylglycerol (14-methyl-pentadecanoyl, iso-C16) + Glycerol 3-phosphate → CMP + H+ + Phosphatidylglycerophosphate (14-methylpentadecanoyl, iso-C16) in the cytosol. isohexadecanoyl-CDPdiacylglycerolsn-glycerol-3-phosphate 3-phosphatidyltransferase, encoded by 469603.3.peg.1077 or 469603.3.peg.302.
- H2O + Phosphatidylglycerophosphate (14-methylpentadecanoyl, iso-C16) → Phosphatidylglycerol (14-methylpentadecanoyl, iso-C16) + phosphate in the cytosol. isohexadecanoyl-Phosphatidylglycerophosphate phosphohydrolase, encoded by 469603.3.peg.1109.
- CDP-1,2-diisohexadecanoylglycerol (14-methyl-pentadecanoyl, iso-C16) + L-serine → CMP + H+ + Phosphatidylserine (14-methyl-pentadecanoyl, iso-C16) in the cytosol. isohexadecanoyl-CDPdiacylglycerol-serine O-phosphatidyltransferase, encoded by 469603.3.peg.5.
- H+ + Phosphatidylserine (14-methyl-pentadecanoyl, iso-C16) → CO2 + Phosphatidylethanolamine (14-methyl-pentadecanoyl, iso-C16) in the cytosol. isohexadecanoyl-phosphatidylserine decarboxylase, encoded by 469603.3.peg.385.
- Glycerol 3-phosphate + fa11coa, Iso-C17:0 CoA Isoheptadecanoyl-CoA → 1-isoheptadecanoyl-sn-glycerol 3-phosphate (15-methyl-hexadecanoyl, iso-C17) + CoA in the cytosol. isoheptadecanoyl-glycerol-3-phosphate O-acyltransferase, encoded by 469603.3.peg.2009 and 469603.3.peg.831.
- 1-isoheptadecanoyl-sn-glycerol 3-phosphate (15-methyl-hexadecanoyl, iso-C17) + fa11coa, Iso-C17:0 CoA Isoheptadecanoyl-CoA → CoA + 1,2-diisoheptadecanoyl-sn-glycerol 3-phosphate (15-methyl-hexadecanoyl, iso-C17) in the cytosol. isoheptadecanoyl-1-acylglycerol-3-phosphate O-acyltransferase, encoded by 469603.3.peg.642 and 469603.3.peg.643.
- CTP + H+ + 1,2-diisoheptadecanoyl-sn-glycerol 3-phosphate (15-methyl-hexadecanoyl, iso-C17) → CDP-1,2-diisoheptadecanoylglycerol (15-methyl-hexadecanoyl, iso-C17) + Diphosphate in the cytosol. isoheptadecanoyl-phosphatidate cytidylyltransferase, encoded by 469603.3.peg.303 or 469603.3.peg.319.
- CDP-1,2-diisoheptadecanoylglycerol (15-methyl-hexadecanoyl, iso-C17) + Glycerol 3-phosphate → CMP + H+ + Phosphatidylglycerophosphate (15-methyl-hexadecanoyl, iso-C17) in the cytosol. isoheptadecanoyl-CDPdiacylglycerolsn-glycerol-3-phosphate 3-phosphatidyltransferase, encoded by 469603.3.peg.1077 or 469603.3.peg.302.
- H2O + Phosphatidylglycerophosphate (15-methyl-hexadecanoyl, iso-C17) → Phosphatidylglycerol (15-methyl-hexadecanoyl, iso-C17) + phosphate in the cytosol. isoheptadecanoyl-Phosphatidylglycerophosphate phosphohydrolase, encoded by 469603.3.peg.1109.
- CDP-1,2-diisoheptadecanoylglycerol (15-methyl-hexadecanoyl, iso-C17) + L-serine → CMP + H+ + Phosphatidylserine (15-methyl-hexadecanoyl, iso-C17) in the cytosol. isoheptadecanoyl-CDPdiacylglycerol-serine O-phosphatidyltransferase, encoded by 469603.3.peg.5.
- H+ + Phosphatidylserine (15-methyl-hexadecanoyl, iso-C17) → CO2 + Phosphatidylethanolamine (15-methyl-hexadecanoyl, iso-C17) in the cytosol. isoheptadecanoyl-phosphatidylserine decarboxylase, encoded by 469603.3.peg.385.
- Glycerol 3-phosphate + NAD+ ⇌ Dihydroxyacetone phosphate + H+ + NADH in the cytosol. Glycerol-3-Phosphate Dehydrogenase (NAD) (EC 1.1.1.8, 1.1.1.94), encoded by 469603.3.peg.942.
- Glycerol 3-phosphate + NADP+ ⇌ Dihydroxyacetone phosphate + H+ + NADPH in the cytosol. glycerol-3-phosphate dehydrogenase (NADP) (EC 1.1.1.94), encoded by 469603.3.peg.942.
- CDP-1,2-ditetradecanoylglycerol + L-serine → CMP + H+ + phosphatidylserine (ditetradecanoyl, n-C14:0) in the cytosol. Phosphatidylserine syntase (n-C14:0), encoded by 469603.3.peg.5.
- H+ + phosphatidylserine (ditetradecanoyl, n-C14:0) → CO2 + phosphatidylethanolamine (ditetradecanoyl, n-C14:0) in the cytosol. Phosphatidylserine decarboxylase (n-C14:0), encoded by 469603.3.peg.385.
- sn-Glycero-3-phosphocholine + H2O → Choline + Glycerol 3-phosphate + H+ in the cytosol. Glycerophosphodiester Phosphodiesterase (Glycerophosphocholine) (EC 3.1.4.2, 3.1.4.46), encoded by 469603.3.peg.1234 or 469603.3.peg.1719 or 469603.3.peg.1898.
- sn-Glycero-3-phosphoethanolamine + H2O → Ethanolamine + Glycerol 3-phosphate + H+ in the cytosol. Glycerophosphodiester phosphodiesterase (Glycerophosphoethanolamine) (EC 3.1.4.2, 3.1.4.46), encoded by 469603.3.peg.1234 or 469603.3.peg.1719 or 469603.3.peg.1898.
- Glycerophosphoglycerol + H2O → Glycerol 3-phosphate + Glycerol + H+ in the cytosol. Glycerophosphodiester phosphodiesterase (Glycerophosphoglycerol) (EC 3.1.4.46), encoded by 469603.3.peg.1234 or 469603.3.peg.1719 or 469603.3.peg.1898.

Subsystem: Glycerophospholipid metabolism